NL_bin_26_pep (JianfengLiu1/Biohydrogen_GEMs_iMeta): Exchange and demand reactions
Organism: an organism or community that the file does not name
7 reactions.

Boundary reactions, extracellular space, both ways: 2-Oxobutanoate; N-Acetyl-D-glucosamine 1-phosphate; Arbutin 6-phosphate; Propanoyl phosphate; Quinate.
Boundary reactions, cytosol, leaves the system: 5'-deoxyribose; Heme O C49H56FeN4O5.